Transport, extracellular in an organism or community that the file does not name
Subsystem of SRR9274743.asm1 (Gibbons-Lab/2021_microbiome_course_data), a genome-scale metabolic model of an organism or community that the file does not name. It holds 43 reactions and 31 genes.
The model file names no subsystems; reactions are grouped by the subsystem or pathway that their identifiers have in BiGG, VMH, KEGG or MetaCyc, so a group may be only a fragment of its pathway.

- Acetaldehyde [extracellular space] <-> Acetaldehyde [cytosol]. Acetaldehyde reversible transport, spontaneous (no gene). MetaNetX MNXR95212.
- N-Acetylneuraminate [extracellular space] + H+ [extracellular space] -> N-Acetylneuraminate [cytosol] + H+ [cytosol]. N-acetylneuraminate proton symport, no gene assigned. Rhea 28987, 28988; MetaNetX MNXR95291.
- L-Alanine [extracellular space] + H+ [extracellular space] -> L-Alanine [cytosol] + H+ [cytosol]. L alanine reversible transport via proton symport, encoded by k141_1555_41. Rhea 29443, 29444; MetaNetX MNXR95704.
- L-Alanine [extracellular space] + Sodium [extracellular space] -> L-Alanine [cytosol] + Sodium [cytosol]. Alanine-Sodium symporter, encoded by k141_1555_41 or k141_594_46 or k141_924_66. Rhea 29283, 29284; MetaNetX MNXR95692.
- L-Arginine [extracellular space] + H+ [extracellular space] -> L-Arginine [cytosol] + H+ [cytosol]. L arganine reversible transport via proton symport, encoded by k141_924_66. MetaNetX MNXR95953.
- L-Arginine [extracellular space] <-> L-Arginine [cytosol]. ARGtiDF, encoded by k141_924_66. Rhea 32143, 32144; MetaNetX MNXR95951.
- L-Asparagine [extracellular space] + Sodium [extracellular space] -> L-Asparagine [cytosol] + Sodium [cytosol]. L-asparagine transport in via sodium symport, encoded by k141_594_46. MetaNetX MNXR96057.
- Benzoate [extracellular space] <-> Benzoate [cytosol]. Benzoate transport (diffusion), spontaneous (no gene). Rhea 32811, 32812; MetaNetX MNXR96370.
- ATP [cytosol] + 2 Calcium [cytosol] + H2O [cytosol] -> ADP [cytosol] + 2 Calcium [extracellular space] + H+ [extracellular space] + Phosphate [cytosol]. CAATPS, encoded by k141_17_1. MetaNetX MNXR96438.
- CO2 [extracellular space] <-> CO2 [cytosol]. CO2 transporter via diffusion, encoded by k141_503_2 (can also be spontaneous). MetaNetX MNXR96810.
- ATP [cytosol] + Deoxyribose [extracellular space] + H2O [cytosol] -> ADP [cytosol] + Deoxyribose [cytosol] + H+ [cytosol] + Phosphate [cytosol]. Deoxyribose transport via ABC system, encoded by k141_912_23. MetaNetX MNXR97782.
- H+ [extracellular space] + D-Lactate [extracellular space] -> H+ [cytosol] + D-Lactate [cytosol]. D lactate transport via proton symport, encoded by k141_1259_17. MetaNetX MNXR97838.
- Fe2+ [extracellular space] -> Fe2+ [cytosol]. Iron  II  transport, encoded by k141_1259_121 or k141_1259_7 or k141_1828_10 or k141_502_3 or k141_895_16. Rhea 28486, 28487; MetaNetX MNXR99505.
- Glycolaldehyde [extracellular space] <-> Glycolaldehyde [cytosol]. Glycoaldehydye reversible transport, no gene assigned. MetaNetX MNXR100061.
- D-Glucose [extracellular space] + H+ [extracellular space] -> D-Glucose [cytosol] + H+ [cytosol]. D-glucose transport in via proton symport, encoded by k141_1192_68 or k141_559_4. MetaNetX MNXR100238.
- D-Glyceraldehyde [extracellular space] <-> D-Glyceraldehyde [cytosol]. Glyceraldehyde facilitated diffusion, encoded by k141_503_2. MetaNetX MNXR100311.
- Glycolate [extracellular space] <-> Glycolate [cytosol]. Glycolate transport via diffusion, no gene assigned. Rhea 29447, 29448; MetaNetX MNXR100333.
- Glycolate [extracellular space] + H+ [extracellular space] -> Glycolate [cytosol] + H+ [cytosol]. Glycolate transport via proton symport, reversible, encoded by k141_1259_17. Rhea 29411, 29412; MetaNetX MNXR100334.
- Glycerol [cytosol] <-> Glycerol [extracellular space]. Glycerol transport via channel, encoded by k141_503_2. Rhea 29675, 29676; MetaNetX MNXR100343.
- Glycine [extracellular space] + H+ [extracellular space] -> Glycine [cytosol] + H+ [cytosol]. Glycine reversible transport via proton symport, encoded by k141_1555_41. Rhea 28899, 28900; MetaNetX MNXR100368.
- Glycine [extracellular space] + Sodium [extracellular space] -> Glycine [cytosol] + Sodium [cytosol]. Glycine transport via sodium symport, encoded by k141_594_46. MetaNetX MNXR100351.
- Guanine [extracellular space] <-> Guanine [cytosol]. Guanine transport, encoded by k141_2017_51. MetaNetX MNXR100465.
- H2O [extracellular space] <-> H2O [cytosol]. H2O transport via diffusion, encoded by k141_1192_68 or k141_1259_93 or k141_503_2 (can also be spontaneous). Rhea 29667, 29668; MetaNetX MNXR98641.
- H+ [extracellular space] + Potassium [extracellular space] -> H+ [cytosol] + Potassium [cytosol]. Potassium reversible transport  via proton symport, encoded by k141_411_14 or (k141_411_13 and k141_411_14) or (k141_411_14 and k141_411_32). Rhea 28490, 28491; MetaNetX MNXR100951.
- H+ [extracellular space] + Lactose [extracellular space] -> H+ [cytosol] + Lactose [cytosol]. Lactose transport via proton symport, no gene assigned. Rhea 28867, 28868; MetaNetX MNXR101025.
- L-Lysine [extracellular space] <-> L-Lysine [cytosol]. LYStiDF, encoded by k141_924_66. MetaNetX MNXR101269.
- H+ [extracellular space] + L-Lactate [extracellular space] -> H+ [cytosol] + L-Lactate [cytosol]. L lactate reversible transport via proton symport, encoded by k141_1259_17. Rhea 29415, 29416; MetaNetX MNXR101277.
- Sodium [extracellular space] -> Sodium [cytosol]. Sodium transport (uniport), encoded by k141_1192_68 or k141_1259_93. Rhea 34963, 34964; MetaNetX MNXR101804.
- H+ [extracellular space] + Sodium [cytosol] -> H+ [cytosol] + Sodium [extracellular space]. Sodium proton antiporter  HNA is 11, encoded by k141_14_63 or k141_1881_69 or k141_3_26 or k141_632_14. Rhea 29419, 29420; MetaNetX MNXR101803.
- Ammonium [extracellular space] <-> Ammonium [cytosol]. Ammonia reversible transport, encoded by k141_14_167. Rhea 28747, 28748; MetaNetX MNXR101950.
- Nitric oxide [extracellular space] <-> Nitric oxide [cytosol]. NO transport (diffusion), no gene assigned. MetaNetX MNXR101998.
- Ornithine [extracellular space] <-> Ornithine [cytosol]. Ornithine transport via diffusion, encoded by k141_924_66. MetaNetX MNXR102223.
- Phenylacetaldehyde [cytosol] <-> Phenylacetaldehyde [extracellular space]. Phenylacetaldehyde transport  extracellular, no gene assigned. MetaNetX MNXR102312.
- Protoheme [extracellular space] <-> Protoheme [cytosol]. Heme transport, no gene assigned. MetaNetX MNXR102625.
- H+ [extracellular space] + Phosphate [extracellular space] -> H+ [cytosol] + Phosphate [cytosol]. Phosphate reversible transport via symport, encoded by k141_1259_12. Rhea 29939, 29940; MetaNetX MNXR102872.
- H+ [extracellular space] + L-Proline [extracellular space] -> H+ [cytosol] + L-Proline [cytosol]. L proline reversible transport via proton symport, encoded by k141_1220_9. Rhea 28963, 28964; MetaNetX MNXR103211.
- Sodium [extracellular space] + L-Proline [extracellular space] -> Sodium [cytosol] + L-Proline [cytosol]. Na+/Proline-L symporter, encoded by k141_617_7. Rhea 28967, 28968; MetaNetX MNXR103197.
- H+ [extracellular space] + Spermidine [cytosol] -> H+ [cytosol] + Spermidine [extracellular space]. Spermidine transport in via proton antiport, encoded by k141_559_4. Rhea 28735, 28736; MetaNetX MNXR104497.
- H+ [extracellular space] + Succinate [extracellular space] -> H+ [cytosol] + Succinate [cytosol]. Succinate transport via proton symport, encoded by k141_1259_95. MetaNetX MNXR104622.
- Thymine [extracellular space] <-> Thymine [cytosol]. Thymine reversible transport via facilated diffusion, encoded by k141_2017_51. MetaNetX MNXR104853.
- Uracil [extracellular space] <-> Uracil [cytosol]. Uracil transport via facilated diffusion, encoded by k141_2017_51 or k141_559_79. Rhea 27318, 27319; MetaNetX MNXR105147.
- Urea [extracellular space] <-> Urea [cytosol]. Urea transport via facilitate diffusion, encoded by k141_1192_68 or k141_1259_93 or k141_503_2. Rhea 32799, 32800; MetaNetX MNXR105156.
- D-Xylose [extracellular space] <-> D-Xylose [cytosol]. D xylose reversible transport, encoded by k141_1795_124 or k141_1810_2. MetaNetX MNXR105270.

Genes: k141_1555_41, k141_594_46, k141_924_66, k141_17_1, k141_503_2, k141_912_23, k141_1259_17, k141_1259_121, k141_1259_7, k141_1828_10, k141_502_3, k141_895_16, k141_1192_68, k141_559_4, k141_2017_51, k141_1259_93, k141_411_14, k141_411_13, k141_411_32, k141_14_63, k141_1881_69, k141_3_26, k141_632_14, k141_14_167, k141_1259_12, k141_1220_9, k141_617_7, k141_1259_95, k141_559_79, k141_1795_124, k141_1810_2